# Nitrogen cycle - Escherichia coli O157:H7 EC4115 (EHEC)
KEGG pathway ecf01310
Organism: Escherichia coli O157:H7 EC4115 (EHEC) (Prokaryotes > Bacteria > Enterobacteria > Escherichia)
The steps and any description are KEGG's general ones. This genome's genes are matched to them by orthology.
Class: Pathway map

This map is essentially the same as map00910 Nitrogen metabolism, but an emphasis here is how chemical compounds are transformed as a biogeochemical cycle and how different microorganisms are involved in specific transformation processes represented by KEGG module M numbers. They include: nitrogen fixation of converting atmospheric nitrogen to ammonia by diazotrophs, such as Rhizobium and Klebsiella, nitrification or oxidation of ammonia to nitrite and nitrate by denitrifying bacteria, such as Nitrosospira, denitrification or reduction of nitrate ultimately to molecular nitrogen by denitrifying bacteria, such as Pseudomonas, dissimilatory nitrate reduction from nitrate to ammonia by many bacteria including Enterobacteria, and annamox or anaerobic ammonium oxidation for conversion of nitrite and ammonium ion directly to molecular nitrogen by certain Planctomycetota. In the nitrogen cycle, eukaryotes are involved only in the energy-consuming assimilatory nitrate reduction. More details of organism groups responsible for each transformation step can be viewed from Taxonomy mapping.

Dissimilatory nitrate reduction, nitrate => ammonia (module M00530, complete in this genome)
Step 1: Nitrate => Nitrite. Nitrite + Acceptor + H2O <=> Nitrate + Reduced acceptor (R00798, EC 1.7.99.-). Catalysed by nitrate reductase / nitrite oxidoreductase, alpha subunit: narG (ECH74115_1708), narZ (ECH74115_2078); nitrate reductase / nitrite oxidoreductase, beta subunit: narH (ECH74115_1709), narY (ECH74115_2077); nitrate reductase gamma subunit: narI (ECH74115_1711), narV (ECH74115_2075); nitrate reductase (cytochrome): napA (ECH74115_3343); nitrate reductase (cytochrome), electron transfer subunit: napB (ECH74115_3340). Alternatively: Nitrate + Hydroquinone <=> Nitrite + Quinone + H2O (R09497, EC 1.7.5.1). Catalysed by nitrate reductase / nitrite oxidoreductase, alpha subunit: narG, narZ; nitrate reductase / nitrite oxidoreductase, beta subunit: narH, narY; nitrate reductase gamma subunit: narI, narV. Alternatively: 2 Ferrocytochrome + Nitrate <=> 2 Ferricytochrome + Nitrite + H2O (R03071, EC 1.9.6.1). Catalysed by nitrate reductase (cytochrome): napA.
Step 2: Nitrite => Ammonia. Ammonia + 3 NAD+ + 2 H2O <=> Nitrite + 3 NADH + 3 H+ (R00787, EC 1.7.1.15). Catalysed by nitrite reductase (NADH) large subunit: nirB (ECH74115_4676); nitrite reductase (NADH) small subunit: nirD (ECH74115_4677). Alternatively: Ammonia + 2 H2O + 6 Ferricytochrome c <=> Nitrite + 6 Ferrocytochrome c + 6 H+ (R05712, EC 1.7.2.2). Catalysed by nitrite reductase (cytochrome c-552): nrfA (ECH74115_5575).

Modules complete in this genome
Dissimilatory nitrate reduction, nitrate => ammonia (M00530)
